Arginine biosynthesis - Dokdonia sp. MED134
KEGG pathway dok00220
Organism: Dokdonia sp. MED134 (Prokaryotes > Bacteria > Bacteroidota > Dokdonia)
Derived from the reference map by orthology, which does not show that the pathway is active here.
Class: Metabolism > Amino acid metabolism

Arginine biosynthesis, glutamate => acetylcitrulline => arginine (module M00845, partly present):
1) L-Glutamate => N-Acetyl-L-glutamate. Reaction R00259. No gene is listed for this step.
2) N-Acetyl-L-glutamate => N-Acetyl-L-glutamate 5-phosphate. ATP + N-Acetyl-L-glutamate <=> ADP + N-Acetyl-L-glutamate 5-phosphate (R02649, EC 2.7.2.8). Catalysed by acetylglutamate kinase: argB (MED134_11936).
3) N-Acetyl-L-glutamate 5-phosphate => N-Acetyl-L-glutamate 5-semialdehyde. N-Acetyl-L-glutamate 5-semialdehyde + Orthophosphate + NADP+ <=> N-Acetyl-L-glutamate 5-phosphate + NADPH + H+ (R03443, EC 1.2.1.38). Catalysed by N-acetyl-gamma-glutamyl-phosphate reductase: argC (MED134_11916).
4) N-Acetyl-L-glutamate 5-semialdehyde => N-Acetylornithine. N-Acetylornithine + 2-Oxoglutarate <=> N-Acetyl-L-glutamate 5-semialdehyde + L-Glutamate (R02283, EC 2.6.1.11). Catalysed by acetylornithine/N-succinyldiaminopimelate aminotransferase: argD1 (MED134_04054), argD3 (MED134_11926).
5) N-Acetylornithine + Carbamoyl phosphate => N-Acetyl-L-citrulline. Reaction R07245. No gene is listed for this step.
6) N-Acetyl-L-citrulline => L-Citrulline. N-Acetyl-L-citrulline + H2O <=> Acetate + L-Citrulline (R09107, EC 3.5.1.16). Catalysed by acetylornithine deacetylase: argE (MED134_11941).
7) L-Citrulline + L-Aspartate => N-(L-Arginino)succinate. ATP + L-Citrulline + L-Aspartate <=> AMP + Diphosphate + N-(L-Arginino)succinate (R01954, EC 6.3.4.5). Catalysed by argininosuccinate synthase: argG (MED134_11911).
8) N-(L-Arginino)succinate => L-Arginine + Fumarate. N-(L-Arginino)succinate <=> Fumarate + L-Arginine (R01086, EC 4.3.2.1). Catalysed by argininosuccinate lyase: argH (MED134_11946).

Ornithine-ammonia cycle (module M00978, partly present):
1) Ammonia => L-Glutamine. ATP + L-Glutamate + Ammonia <=> ADP + Orthophosphate + L-Glutamine (R00253, EC 6.3.1.2). Catalysed by glutamine synthetase: glnA (MED134_03484), MED134_03489.
2) L-Glutamine => Carbamoyl phosphate. 2 ATP + L-Glutamine + HCO3- + H2O <=> 2 ADP + Orthophosphate + L-Glutamate + Carbamoyl phosphate (R00575, EC 6.3.5.5). Catalysed by carbamoyl-phosphate synthase large subunit: carB (MED134_04069); carbamoyl-phosphate synthase small subunit: carA (MED134_12556).
3) Carbamoyl phosphate => L-Citrulline. Reaction R01398. No gene is listed for this step.
4) L-Citrulline => N-(L-Arginino)succinate. Reaction R01954 (argG), as in step 7 of module M00845.
5) N-(L-Arginino)succinate => L-Arginine. Reaction R01086 (argH), as in step 8 of module M00845.
6) L-Arginine => CO2 + Ammonia. Reaction R13308. No gene is listed for this step.

Further reactions:
* N-Acetylornithine => L-Ornithine. N-Acetylornithine + H2O <=> Acetate + L-Ornithine (R00669, EC 3.5.1.16). Catalysed by acetylornithine deacetylase: argE.
* L-Glutamate <=> Ammonia. L-Glutamate + NADP+ + H2O <=> 2-Oxoglutarate + Ammonia + NADPH + H+ (R00248, EC 1.4.1.4). Catalysed by glutamate dehydrogenase (NADP+): gdhA (MED134_09951).
* L-Glutamine => Ammonia. L-Glutamine + H2O <=> L-Glutamate + Ammonia (R00256, EC 3.5.1.2, 6.3.5.5). Catalysed by glutaminase: glsA (MED134_00430); carbamoyl-phosphate synthase large subunit: carB; carbamoyl-phosphate synthase small subunit: carA.
* 2-Oxoglutarate => L-Glutamate. L-Aspartate + 2-Oxoglutarate <=> Oxaloacetate + L-Glutamate (R00355, EC 2.6.1.1). Catalysed by aspartate aminotransferase: MED134_01460, MED134_12616.
